Exchange and demand reactions in Vibrio scophthalmi
Subsystem of KBase model GCF_001685465.1, a genome-scale metabolic model of Vibrio scophthalmi. It holds 119 reactions.

Boundary reactions, extracellular space, leaves the system: Gly-Gln; L-Serine; Menaquinone 8; Amylotriose; BET; Gly-Cys; L-Aspartate; GABA; Cytosine; D-Mannitol; L-methionine R-oxide; Deoxyguanosine; Gly-Met; Thymidine; Spermidine; Maltohexaose; Inosine; gly-asp-L; Vitamin B12; N-Acetyl-D-glucosamine; CELB; Fumarate; Deoxycytidine; Gly-Phe; Ornithine; Thyminose; Thiamin; D-Methionine; Phenylpropanoate; Sorbitol; Hg2+; Sucrose; Maltose; 2-Demethylmenaquinol 8; Ala-His; Adenosine; Uracil; Ursin; Uridine; Cys-Gly; Menaquinol 8; L-Valine; Ala-Gln; Cd2+; Cbl; L-alanylglycine; Ala-Leu; L-Methionine S-oxide; L-Glutamate; GLUM; L-Histidine; Pb; L-Methionine; Allantoin; CO2; Succinate; Vitamin B12r; L-Arginine; Gly-Tyr; Galactose; ala-L-asp-L; Gly-Leu; ala-L-glu-L; L-Lysine; Ferrichrome; gly-glu-L; Cytidine; Deoxyadenosine; met-L-ala-L; ocdca; L-Tyrosine; Deoxyinosine; Palmitate; Xylose; L-Leucine; 4-Hydroxy-benzylalcohol; D-Ribose; gly-pro-L; Myristic acid; Glycerol; PPi; Putrescine; TRHL; L-Proline; Deoxyuridine; Glycine; Salicin; L-Isoleucine; Dulcose; D-Mannose; XAN; HYXN; Choline; Formate; ala-L-Thr-L; gly-asn-L; D-Fructose; 2-Demethylmenaquinone 8.
Boundary reactions, extracellular space, both ways: Fe2+; Ca2+; O2; H+; Sulfate; Cl-; Mn2+; fe3; K+; Co2+; Phosphate; Cu2+; Zn2+; Mg; D-Glucose; NH3; Na+; H2O.
Boundary reactions, cytosol, leaves the system: Biomass; glycogen(n-1); S-Adenosyl-4-methylthio-2-oxobutanoate.